Pathway: Carbon metabolism - Mesomycoplasma moatsii
KEGG pathway mmoa01200
Organism: Mesomycoplasma moatsii (Prokaryotes > Bacteria > Mycoplasmatota > Mesomycoplasma)
The steps and any description are KEGG's general ones. This genome's genes are matched to them by orthology.
Only part of this genome's gene assignments is listed here.
Class: Pathway map

[Glycolysis (Embden-Meyerhof pathway), glucose => pyruvate (module M00001, partly present)]
1) alpha-D-Glucose => alpha-D-Glucose 6-phosphate. Reaction R01786 or R02189 or R09085.
2) alpha-D-Glucose 6-phosphate <=> D-Fructose 6-phosphate (R13199, EC 5.3.1.9). Catalysed by glucose-6-phosphate isomerase: V5E84_02975.
3) D-Fructose 6-phosphate => D-Fructose 1,6-bisphosphate. ATP + D-Fructose 6-phosphate <=> ADP + D-Fructose 1,6-bisphosphate (R00756, EC 2.7.1.11). Catalysed by 6-phosphofructokinase 1: pfkA (V5E84_00495).
4) D-Fructose 1,6-bisphosphate <=> Glycerone phosphate + D-Glyceraldehyde 3-phosphate (R01068, EC 4.1.2.13). Catalysed by fructose-bisphosphate aldolase, class II: fba (V5E84_02220).
5) Glycerone phosphate <=> D-Glyceraldehyde 3-phosphate. D-Glyceraldehyde 3-phosphate <=> Glycerone phosphate (R01015, EC 5.3.1.1). Catalysed by triosephosphate isomerase (TIM): tpiA (V5E84_00490).
6) D-Glyceraldehyde 3-phosphate <=> 3-Phospho-D-glyceroyl phosphate. D-Glyceraldehyde 3-phosphate + Orthophosphate + NAD+ <=> 3-Phospho-D-glyceroyl phosphate + NADH + H+ (R01061, EC 1.2.1.12). Catalysed by glyceraldehyde 3-phosphate dehydrogenase (phosphorylating): gap (V5E84_01725).
7) 3-Phospho-D-glyceroyl phosphate <=> 3-Phospho-D-glycerate. ATP + 3-Phospho-D-glycerate <=> ADP + 3-Phospho-D-glyceroyl phosphate (R01512, EC 2.7.2.3). Catalysed by phosphoglycerate kinase: V5E84_02475.
8) 3-Phospho-D-glycerate <=> 2-Phospho-D-glycerate. 2-Phospho-D-glycerate <=> 3-Phospho-D-glycerate (R01518, EC 5.4.2.12). Catalysed by 2,3-bisphosphoglycerate-independent phosphoglycerate mutase: gpmI (V5E84_01295).
9) 2-Phospho-D-glycerate <=> Phosphoenolpyruvate. Reaction R00658.
10) Phosphoenolpyruvate => Pyruvate. ATP + Pyruvate <=> ADP + Phosphoenolpyruvate (R00200, EC 2.7.1.40). Catalysed by pyruvate kinase: pyk (V5E84_00890).

[Further reactions]
* D-Fructose 6-phosphate + D-Glyceraldehyde 3-phosphate <=> D-Erythrose 4-phosphate + D-Xylulose 5-phosphate (R01067, EC 2.2.1.1). Catalysed by transketolase: tkt (V5E84_01855).
* D-Erythrose 4-phosphate + Glycerone phosphate => Sedoheptulose 1,7-bisphosphate. Sedoheptulose 1,7-bisphosphate <=> Glycerone phosphate + D-Erythrose 4-phosphate (R01829, EC 4.1.2.13). Catalysed by fructose-bisphosphate aldolase, class II: fba.
* Sedoheptulose 7-phosphate + D-Glyceraldehyde 3-phosphate <=> D-Ribose 5-phosphate + D-Xylulose 5-phosphate (R01641, EC 2.2.1.1). Catalysed by transketolase: tkt.
* Glycine => L-Serine. 5,10-Methylenetetrahydrofolate + Glycine + H2O <=> Tetrahydrofolate + L-Serine (R00945, EC 2.1.2.1). Catalysed by glycine hydroxymethyltransferase: glyA (V5E84_02055).
* Glycine => Ammonia. Glycine + Tetrahydrofolate + NAD+ <=> 5,10-Methylenetetrahydrofolate + Ammonia + CO2 + NADH + H+ (R01221, EC 1.4.1.27). Catalysed by dihydrolipoyl dehydrogenase: V5E84_01355.
* Dihydrolipoylprotein => Lipoylprotein. Dihydrolipoylprotein + NAD+ <=> Lipoylprotein + NADH + H+ (R03815, EC 1.8.1.4). Catalysed by dihydrolipoyl dehydrogenase: V5E84_01355.
* Pyruvate => Acetyl-CoA. Pyruvate + CoA + NAD+ <=> Acetyl-CoA + CO2 + NADH + H+ (R00209, EC 1.2.1.104). Catalysed by dihydrolipoyl dehydrogenase: V5E84_01355.
* D-Glyceraldehyde 3-phosphate => 3-Phospho-D-glycerate. D-Glyceraldehyde 3-phosphate + NADP+ + H2O <=> 3-Phospho-D-glycerate + NADPH + H+ (R01058, EC 1.2.1.9). Catalysed by glyceraldehyde-3-phosphate dehydrogenase (NADP+): V5E84_02440.
* 2-Oxoglutarate => Succinyl-CoA. 2-Oxoglutarate + CoA + NAD+ <=> Succinyl-CoA + CO2 + NADH + H+ (R08549, EC 1.2.1.105). Catalysed by dihydrolipoyl dehydrogenase: V5E84_01355.
* alpha-D-Glucose 6-phosphate <=> beta-D-Fructose 6-phosphate (R02740, EC 5.3.1.9). Catalysed by glucose-6-phosphate isomerase: V5E84_02975.
* Ammonia => Carbamoyl phosphate. ATP + Ammonia + HCO3- <=> ADP + Carbamoyl phosphate + H2O (R00150, EC 2.7.2.2). Catalysed by carbamate kinase: arcC (V5E84_02530).
